1262887.0 (lanl/friendlyNets): Porphyrin and chlorophyll metabolism
Organism: Eubacterium sp. CAG:252
14 reactions and 2 genes.
The model file names no subsystems; reactions are grouped by the subsystem or pathway that their identifiers have in BiGG, VMH, KEGG or MetaCyc, so a group may be only a fragment of its pathway.

1. L-Glutamate:tRNA(Glu) ligase (AMP-forming), EC 6.1.1.17, 6.1.1.24
   tRNA-Glu + ATP + L-Glutamate => L-Glutamyl-tRNA-Glu + PPi + AMP + H+  (cytosol)
   Genes: CDB68152.1

2. 5-aminolevulinate hydro-lyase (adding 5-aminolevulinate and cyclizing; porphobilinogen-forming), EC 4.2.1.24
   2 5-Aminolevulinate => 2 H2O + H+ + Porphobilinogen  (cytosol)

3. porphobilinogen:(4-[2-carboxyethyl]-3-[carboxymethyl]pyrrol-2-yl)methyltransferase (hydrolysing), EC 2.5.1.61, 4.3.1.8
   4 Porphobilinogen + H2O => 4 NH3 + Hydroxymethylbilane  (cytosol)

4. Hydroxymethylbilane hydro-lyase(cyclizing), EC 4.2.1.75
   Hydroxymethylbilane <=> UroporphyrinogenIII + H2O  (cytosol)
   Genes: CDB67601.1

5. S-Adenosyl-L-methionine:uroporphyrin-III C-methyltransferase, EC 1.3.1.76
   NAD + Precorrin 2 => Sirohydrochlorin + NADH + 2 H+  (cytosol)

6. S-Adenosyl-L-methionine:uroporphyrin-III C-methyltransferase, EC 4.99.1.4
   Sirohydrochlorin + Fe2+ => 2 H+ + Siroheme  (cytosol)

7. ATP:cobinamide Cobeta-adenosyltransferase, EC 2.5.1.17
   ATP + H+ + Cobinamide => Triphosphate + Adenosyl cobinamide  (cytosol)

8. Adenosyl cobinamide kinase, EC 2.7.1.156
   Adenosyl cobinamide + ATP => Adenosyl cobinamide phosphate + ADP + H+  (cytosol)

9. Adenosyl cobinamide phosphate guanyltransferase, EC 2.7.7.62
   GTP + Adenosyl cobinamide phosphate => Adenosylcobinamide-GDP + PPi + H+  (cytosol)

10. Adenosylcobalamin 5'-phosphate synthase, EC 2.7.8.26
   alpha-Ribazole + Adenosylcobinamide-GDP => H+ + GMP + Calomide  (cytosol)

11. Nicotinate-nucleotide:dimethylbenzimidazole phospho-D-ribosyltransferase, EC 2.4.2.21
   Nicotinate ribonucleotide + Dimethylbenzimidazole => H+ + Niacin + alpha-Ribazole 5'-phosphate  (cytosol)

12. alpha-ribazole 5-phosphate phosphatase, EC 3.1.3.73
   alpha-Ribazole 5'-phosphate + H2O => alpha-Ribazole + Phosphate  (cytosol)

13. 7(1)-hydroxychlorophyll-a:NADP+ oxidoreductase, EC 1.1.1.294
   7(1)-Hydroxychlorophyll a + NADP => Chlorophyll b + NADPH + H+  (cytosol)

14. 7(1)-hydroxychlorophyll-a:NAD+ oxidoreductase, EC 1.1.1.294
   NAD + 7(1)-Hydroxychlorophyll a => NADH + H+ + Chlorophyll b  (cytosol)

Genes: CDB67601.1, CDB68152.1